One subsystem of KBase model GCF_001693675.1, a genome-scale metabolic model of Streptomyces clavuligerus: 10 reactions and 22 genes.
The model file names no subsystems; reactions are grouped by the subsystem or pathway that their identifiers have in BiGG, VMH, KEGG or MetaCyc, so a group may be only a fragment of its pathway.

reaction | equation | compartment | EC | gene rule | PMID
(R)-Glycerate:NAD+ oxidoreductase | NAD + Glycerate <-> NADH + H+ + Tartronate semialdehyde | cytosol | 1.1.1.60 | BB341_RS01100 and BB341_RS29100 and BB341_RS00735 | -
(R)-Glycerate:NADP+ oxidoreductase | NADP + Glycerate <-> NADPH + H+ + Tartronate semialdehyde | cytosol | 1.1.1.60 | BB341_RS01100 and BB341_RS29100 and BB341_RS00735 | -
isocitrate glyoxylate-lyase (succinate-forming) | Isocitrate <-> Succinate + Glyoxalate | cytosol | 4.1.3.1 | BB341_RS28800 | -
aldehyde dehydrogenase (glyoxylate, NAD) | H2O + NAD + Glyoxalate <-> NADH + 2 H+ + Oxalate | cytosol | - | BB341_RS11285 and BB341_RS12235 and BB341_RS20450 and BB341_RS09630 and BB341_RS20445 and BB341_RS10145 and BB341_RS09625 and BB341_RS00205 | -
4-hydroxy-2-oxoglutarate glyoxylate-lyase (pyruvate-forming) | 4-Hydroxy-2-oxoglutarate <-> Pyruvate + Glyoxalate | cytosol | 4.1.3.16, 4.1.3.42 | BB341_RS20550 | -
(R)-3-Hydroxybutanoyl-CoA:NADP+ oxidoreductase | NADP + (R)-3-Hydroxybutanoyl-CoA <-> NADPH + H+ + Acetoacetyl-CoA | cytosol | 1.1.1.36 | BB341_RS22870 | -
hydrogen-peroxide:hydrogen-peroxide oxidoreductase | 2 H2O2 -> 2 H2O + O2 | cytosol | 1.11.1.21, 1.11.1.6 | BB341_RS08405 and BB341_RS09025 | -
10-Formyltetrahydrofolate amidohydrolase | H2O + 10-Formyltetrahydrofolate -> Formate + H+ + Tetrahydrofolate | cytosol | 3.5.1.10 | BB341_RS11560 | -
Formate:NAD+ oxidoreductase | NAD + Formate -> NADH + CO2 | cytosol | 1.17.1.9, 1.2.1.2 | BB341_RS22120 or (BB341_RS02535 and BB341_RS02540) or BB341_RS03415 | -
2-Phosphoglycolate phosphohydrolase | H2O + 2-Phosphoglycolate -> Phosphate + Glycolate | cytosol | 3.1.3.18 | BB341_RS28975 | -

Genes: BB341_RS01100, BB341_RS29100, BB341_RS00735, BB341_RS28800, BB341_RS22870, BB341_RS11285, BB341_RS12235, BB341_RS20450, BB341_RS09630, BB341_RS20445, BB341_RS10145, BB341_RS09625, BB341_RS00205, BB341_RS08405, BB341_RS09025, BB341_RS20550, BB341_RS11560, BB341_RS22120, BB341_RS02535, BB341_RS02540, BB341_RS03415, BB341_RS28975

Subsystem: Glyoxylate and dicarboxylate metabolism